AGORA 1.03 Hafnia alvei BIDMC 31: Arginine and proline metabolism
Organism: Hafnia alvei BIDMC 31
39 reactions and 57 genes.

1. 1-Pyrroline-4-hydroxy-2-carboxylate aminohydrolase (decyclizing) (1P4H2CBXLAH)
   1-Pyrroline-4-hydroxy-2-carboxylate + Water + proton ⇌ 2,5-Dioxopentanoate + Ammonium  (cytosol)
   Genes: g.209992.CDS.266

2. 5-deoxyadenosine nuclosidase (5DOAN)
   5-Deoxyadenosine + Water → 5-deoxyribose + Adenine  (cytosol)

3. acetylglutamate kinase (ACGK), EC 2.7.2.8
   N-acetyl-L-glutamate(2-) + ATP → N-acetyl-L-gamma-glutamyl phosphate(3-) + ADP  (cytosol)
   Genes: g.209992.CDS.4319 or g.209992.CDS.4319

4. N-acetylornithine carbamoyltransferase (ACOCT)
   N(2)-acetyl-L-ornithine + Carbamoyl phosphate → N-Acetyl-L-citrulline + hydrogenphosphate  (cytosol)
   Genes: g.209992.CDS.2723 or g.209992.CDS.3256 or g.209992.CDS.1732

5. Trans-aconitate methyltransferase (ACONMT), EC 2.1.1.144
   trans-Aconitate + S-Adenosyl-L-methionine → E-3-carboxy-2-pentenedioate 6-methyl ester + S-Adenosyl-L-homocysteine  (cytosol)
   Genes: g.209992.CDS.1454

6. acetylornithine transaminase (ACOTA), EC 2.6.1.11
   N(2)-acetyl-L-ornithine + 2-Oxoglutarate ⇌ 2-acetamido-5-oxopentanoate + L-glutamate(1-)  (cytosol)
   Genes: g.209992.CDS.3328

7. glutamate 5-kinase (GLU5K), EC 2.7.2.11
   ATP + L-glutamate(1-) → ADP + L-Glutamate 5-phosphate  (cytosol)
   Genes: g.209992.CDS.590

8. Glutamate-5-semialdehyde dehydrogenase, reversible (G5SDr)
   L-Glutamate 5-phosphate + proton + Nicotinamide adenine dinucleotide phosphate - reduced ⇌ L-Glutamate 5-semialdehyde + Nicotinamide adenine dinucleotide phosphate + hydrogenphosphate  (cytosol)
   Genes: g.209992.CDS.782

9. Adenosylmethionine decarboxylase (ADMDCr)
   S-Adenosyl-L-methionine + proton ⇌ S-Adenosylmethioninamine + carbon dioxide  (cytosol)
   Genes: g.209992.CDS.71

10. allophanate hydrolase (ALPHNH), EC 3.5.1.54
   Allophanate + Water + 3 proton → 2 carbon dioxide + 2 Ammonium  (cytosol)
   Genes: g.209992.CDS.784 and g.209992.CDS.541

11. arginine decarboxylase (ARGDC), EC 4.1.1.19
   L-argininium(1+) + proton → agmatinium(2+) + carbon dioxide  (cytosol)
   Genes: g.209992.CDS.3798

12. agmatinase (AGMT), EC 3.5.3.11
   agmatinium(2+) + Water → Putrescine + Urea  (cytosol)
   Genes: g.209992.CDS.3841

13. Putrescine Transaminase (PTRCTA), EC 2.6.1.29, 2.6.1.82
   2-Oxoglutarate + Putrescine → 4-Aminobutanal + L-glutamate(1-)  (cytosol)
   Genes: g.209992.CDS.3951

14. urease (UREA), EC 3.5.1.5
   Water + 2 proton + Urea → carbon dioxide + 2 Ammonium  (cytosol)
   Genes: (g.209992.CDS.3744 and g.209992.CDS.3535 and g.209992.CDS.3945) or (g.209992.CDS.3890 and g.209992.CDS.3024 and g.209992.CDS.3381 and g.209992.CDS.3361)

15. Arginine succinyltransferase (AST), EC 2.3.1.109
   L-argininium(1+) + Succinyl-CoA → Coenzyme A + proton + N2-Succinyl-L-arginine  (cytosol)
   Genes: g.209992.CDS.1206 or g.209992.CDS.1035

16. Succinylarginine dihydrolase (SADH), EC 3.5.3.23
   2 Water + 2 proton + N2-Succinyl-L-arginine → carbon dioxide + 2 Ammonium + N2-Succinyl-L-ornithine  (cytosol)
   Genes: g.209992.CDS.1336 or g.209992.CDS.1300

17. Succinylornithine transaminase (SOTA), EC 2.6.1.81
   2-Oxoglutarate + N2-Succinyl-L-ornithine → L-glutamate(1-) + N2-Succinyl-L-glutamate 5-semialdehyde  (cytosol)
   Genes: g.209992.CDS.1966 or g.209992.CDS.1340

18. Succinylglutamic semialdehyde dehydrogenase (SGSAD), EC 1.2.1.71
   Water + Nicotinamide adenine dinucleotide + N2-Succinyl-L-glutamate 5-semialdehyde → 2 proton + Nicotinamide adenine dinucleotide - reduced + N2-Succinyl-L-glutamate  (cytosol)
   Genes: g.209992.CDS.1148 or g.209992.CDS.1455

19. Succinylglutamate desuccinylase (SGDS), EC 3.5.1.96
   Water + N2-Succinyl-L-glutamate → L-glutamate(1-) + Succinate  (cytosol)
   Genes: (g.209992.CDS.1579 or g.209992.CDS.1457) or (g.209992.CDS.1579 or g.209992.CDS.1457)

20. putative succinylornthine synthesis (hypothetical reaction) (HYPSUCORNS)
   Ornithine + Succinate → Water + N2-Succinyl-L-ornithine  (cytosol)

21. N-succinyl-L-ornithine transcarbamylase (SUCORNTC)
   Carbamoyl phosphate + N2-Succinyl-L-ornithine → hydrogenphosphate + N-succinyl-L-citrulline  (cytosol)

22. N-succinyl-L-citrulline desuccinylase (spontaneous) (SUCCITRDSs)
   Water + N-succinyl-L-citrulline → L-citrulline + proton + Succinate  (cytosol)

23. L-Erythro-4-Hydroxyglutamate:2-Oxoglutarate Aminotransferase (EHGLAT), EC 2.6.1.23
   2-Oxoglutarate + erythro-4-hydroxy-L-glutamate(1-) → 4-hydroxy-2-oxoglutarate(2-) + L-glutamate(1-)  (cytosol)
   Genes: g.209992.CDS.374 or g.209992.CDS.3098 or g.209992.CDS.43 or g.209992.CDS.4712 or g.209992.CDS.170 or g.209992.CDS.202 or g.209992.CDS.841 or g.209992.CDS.1423 or g.209992.CDS.2789 or g.209992.CDS.1155

24. 2-dehydro-3-deoxy-phosphogluconate aldolase (DDPGA), EC 4.1.3.16, 4.1.3.42
   4-hydroxy-2-oxoglutarate(2-) ⇌ glyoxylate + pyruvate  (cytosol)
   Genes: (g.209992.CDS.2048 and g.209992.CDS.2048) or g.209992.CDS.2048

25. gamma-glutamyl-gamma aminobutyric acid dehydrogenase (GGGABADr), EC 1.2.1.-
   gamma-glutamyl-gamma-butyraldehyde + Water + Nicotinamide adenine dinucleotide phosphate ⇌ gamma-glutamyl-gamma aminobutyric acid + 2 proton + Nicotinamide adenine dinucleotide phosphate - reduced  (cytosol)
   Genes: (g.209992.CDS.1226 or g.209992.CDS.1656) or (g.209992.CDS.2539 or g.209992.CDS.1959 or g.209992.CDS.3032)

26. Gamma-glutamyl-gamma aminobutyric acid dehydrogenase, NAD (GGGABARr)
   gamma-glutamyl-gamma-butyraldehyde + Water + Nicotinamide adenine dinucleotide ⇌ gamma-glutamyl-gamma aminobutyric acid + 2 proton + Nicotinamide adenine dinucleotide - reduced  (cytosol)
   Genes: (g.209992.CDS.1226 or g.209992.CDS.1656) or (g.209992.CDS.3032 or g.209992.CDS.1959 or g.209992.CDS.2539)

27. methylthioadenosine nucleosidase (MTAN), EC 3.2.2.16, 3.2.2.9
   5-Methylthioadenosine + Water → 5-Methylthio-D-ribose + Adenine  (cytosol)
   Genes: g.209992.CDS.60 and g.209992.CDS.60

28. 5-methylthioribose kinase (MTRK), EC 2.7.1.100
   5-Methylthio-D-ribose + ATP → 5-Methylthio-5-deoxy-D-ribose 1-phosphate + ADP + proton  (cytosol)
   Genes: g.209992.CDS.95

29. 5-Methylthioribose-1-Phosphate Isomerase (MTRI), EC 5.3.1.23
   5-Methylthio-5-deoxy-D-ribose 1-phosphate ⇌ 5-Methylthio-5-deoxy-D-ribulose 1-phosphate  (cytosol)
   Genes: g.209992.CDS.753

30. 5-Methylthio-5-Deoxy-D-Ribulose 1-Phosphate Dehydratase (MDRPD), EC 4.2.1.109
   5-Methylthio-5-deoxy-D-ribulose 1-phosphate → 2,3-diketo-5-methylthio-1-phosphopentane + Water  (cytosol)
   Genes: g.209992.CDS.589

31. ornithine cyclodeaminase (ORNCD), EC 4.3.1.12
   Ornithine → Ammonium + L-proline  (cytosol)
   Genes: g.209992.CDS.5056

32. L-ProlineNADP+ 5-oxidoreductase (P5CRyr)
   Nicotinamide adenine dinucleotide phosphate + L-proline ⇌ 1-Pyrroline-5-carboxylate + 2 proton + Nicotinamide adenine dinucleotide phosphate - reduced  (cytosol)
   Genes: g.209992.CDS.893

33. L-ProlineNAD+ 5-Oxidoreductase (PRO1x), EC 1.5.1.2, 1.5.99.8
   Nicotinamide adenine dinucleotide + L-proline → 1-Pyrroline-5-carboxylate + 2 proton + Nicotinamide adenine dinucleotide - reduced  (cytosol)
   Genes: g.209992.CDS.893

34. Proline Dehydrogenase (PROD2), EC 1.5.-.-, 1.5.99.8
   Flavin adenine dinucleotide oxidized + L-proline → 1-Pyrroline-5-carboxylate + Flavin adenine dinucleotide reduced + proton  (cytosol)
   Genes: g.209992.CDS.1796

35. Proline dehydrogenase (trans-4-Hydroxy-L-proline) (PROD3)
   trans-4-hydroxy-L-proline + Flavin adenine dinucleotide oxidized ⇌ L-1-Pyrroline-3-hydroxy-5-carboxylate + Flavin adenine dinucleotide reduced + proton  (cytosol)
   Genes: g.209992.CDS.1796

36. Glutathionylspermidine amidase (GSPMDA), EC 3.5.1.-, 3.5.1.78
   Glutathionylspermidine + Water → Reduced glutathione + Spermidine  (cytosol)
   Genes: g.209992.CDS.3949

37. Glutathionylspermidine synthetase (GSPMDS), EC 6.3.1.8, 6.3.1.9
   ATP + Reduced glutathione + Spermidine → ADP + Glutathionylspermidine + proton + hydrogenphosphate  (cytosol)
   Genes: g.209992.CDS.3949

38. Spermidine acetyltransferase (SPMDAT1), EC 2.3.1.57
   Acetyl-CoA + Spermidine → N(1)-acetylspermidinium(2+) + Coenzyme A + proton  (cytosol)
   Genes: g.209992.CDS.1922

39. Spermidine acetyltransferase (N8) (SPMDAT2), EC 2.3.1.57, 2.6.1.29
   Acetyl-CoA + Spermidine → Coenzyme A + proton + N(8)-acetylspermidinium(2+)  (cytosol)
   Genes: g.209992.CDS.1922